allantoin degradation to ureidoglycolate II (ammonia producing) in an organism or community that the file does not name
Subsystem of GCA_036503815.1 (dienerlab/2026_strain_course), a genome-scale metabolic model of an organism or community that the file does not name. It holds 6 reactions and 3 genes.

1. Allantoin amidohydrolase, EC 3.5.2.5
   H2O + Allantoin -> Allantoate  (cytosol)
   Genes: AP027764_1_3296

2. allantoate amidinohydrolase (decarboxylating), EC 3.5.3.9
   H2O + 2 H+ + Allantoate -> CO2 + NH3 + Ureidoglycine  (cytosol)
   Genes: AP027764_1_3292

3. Ureidoglycine aminohydrolase, EC 3.5.3.26
   H2O + Ureidoglycine <-> NH3 + Ureidoglycolate  (cytosol)
   Genes: AP027764_1_3293

4. allantoate amidohydrolase, EC 3.5.3.9
   2 H2O + 2 H+ + Allantoate -> CO2 + 2 NH3 + Ureidoglycolate  (cytosol)
   Genes: AP027764_1_3292

5. Allantoin amidohydrolase, EC 3.5.2.5
   H2O + (R)-Allantoin -> Allantoate  (cytosol)
   Genes: AP027764_1_3296

6. (S)(+)-Allantoin amidohydrolase, EC 3.5.2.5
   H2O + (S)-(+)-allantoin -> Allantoate  (cytosol)
   Genes: AP027764_1_3296